# Cardiolipin Biosynthesis CL(18:2(9Z,11Z)/18:1(9Z)/20:4(5Z,8Z,11Z,14Z)/18:2(9Z,12Z)) (SMP0216516)

Organism: Homo sapiens
Category: Metabolic

## Reactions among these elements
1. Dihydroxyacetone phosphate + NADH => Glycerol 3-phosphate + NAD; catalysed by Glycerol-3-phosphate dehydrogenase [NAD(+)], cytoplasmic (GPD1)

## Proteins
Glycerol-3-phosphate dehydrogenase [NAD(+)], cytoplasmic (GPD1, P21695); 1-Acyl-sn-glycerol-3-phosphate acyltransferase epsilon (AGPAT5, Q9NUQ2); Phosphatidate cytidylyltransferase 2 (CDS2, O95674); CDP-diacylglycerol--glycerol-3-phosphate 3-phosphatidyltransferase, mitochondrial (PGS1, Q32NB8); Phosphatidylglycerophosphatase and protein-tyrosine phosphatase 1 (PTPMT1, Q8WUK0); Cardiolipin synthase (CRLS1, Q9UJA2); Glycerol-3-phosphate acyltransferase

## Genes in the diagram
GPAM

## Metabolites
(9Z,11Z)-Octadecadienoyl-CoA; CDP-DG(20:4(5Z,8Z,11Z,14Z)/18:2(9Z,12Z)); Coenzyme A; Cytidine monophosphate; Cytidine triphosphate; Dihydroxyacetone phosphate; Glycerol 3-phosphate; Hydrogen Ion; NAD; NADH; Oleoyl-CoA; PG(16:0/16:0); Phosphate; Pyrophosphate; Water

## Description
Cardiolipin (CL) is an important component of the inner mitochondrial membrane where it constitutes about 20% of the total lipid composition. It is essential for the optimal function of numerous enzymes that are involved in mitochondrial energy metabolism (Wikipedia). Cardiolipin biosynthesis occurs mainly in the mitochondria, but there also exists an alternative synthesis route for CDP-diacylglycerol that takes place in the endoplasmic reticulum. This second route may supplement this pathway. All membrane-localized enzymes are coloured dark green in the image. First, dihydroxyacetone phosphate (or glycerone phosphate) from glycolysis is used by the cytosolic enzyme glycerol-3-phosphate dehydrogenase [NAD(+)] to synthesize sn-glycerol 3-phosphate. Second, the mitochondrial outer membrane enzyme glycerol-3-phosphate acyltransferase esterifies an acyl-group to the sn-1 position of sn-glycerol 3-phosphate to form 1-acyl-sn-glycerol 3-phosphate (lysophosphatidic acid or LPA). Third, the enzyme 1-acyl-sn-glycerol-3-phosphate acyltransferase converts LPA into phosphatidic acid (PA or 1,2-diacyl-sn-glycerol 3-phosphate) by esterifying an acyl-group to the sn-2 position of the glycerol backbone. PA is then transferred to the inner mitochondrial membrane to continue cardiolipin synthesis. Fourth, magnesium-dependent phosphatidate cytidylyltransferase catalyzes the conversion of PA into CDP-diacylglycerol. Fifth, CDP-diacylglycerol--glycerol-3-phosphate 3-phosphatidyltransferase synthesizes phosphatidylglycerophosphate (PGP). Sixth, phosphatidylglycerophosphatase and protein-tyrosine phosphatase dephosphorylates PGP to form phosphatidylglycerol (PG). Last, cardiolipin synthase catalyzes the synthesis of cardiolipin by transferring a phosphatidyl group from a second CDP-diacylglycerol to PG. It requires a divalent metal cation cofactor.

## References
PMID 16678169, PMID 21173190, PMID 22409430, PMID 16460752, PMID 24549054, PMID 7772607, PMID 14702039, PMID 17974005